A KEGG organism pathway
Organism: Escherichia coli K-12 MDS42 (Prokaryotes > Bacteria > Enterobacteria > Escherichia)
The steps and any description are KEGG's general ones. This genome's genes are matched to them by orthology.

## Reaction sequence 1
1) D-Glyceraldehyde 3-phosphate + Pyruvate <=> 1-Deoxy-D-xylulose 5-phosphate. Pyruvate + D-Glyceraldehyde 3-phosphate <=> 1-Deoxy-D-xylulose 5-phosphate + CO2 (R05636, EC 2.2.1.7). Catalysed by 1-deoxy-D-xylulose-5-phosphate synthase: dxs (ECMDS42_0319).
2) 1-Deoxy-D-xylulose 5-phosphate => 2-C-Methyl-D-erythritol 4-phosphate. 2-C-Methyl-D-erythritol 4-phosphate + NADP+ <=> 1-Deoxy-D-xylulose 5-phosphate + NADPH + H+ (R05688, EC 1.1.1.267). Catalysed by 1-deoxy-D-xylulose-5-phosphate reductoisomerase: dxr (ECMDS42_0160).
3) 2-C-Methyl-D-erythritol 4-phosphate => 4-(Cytidine 5'-diphospho)-2-C-methyl-D-erythritol. 2-C-Methyl-D-erythritol 4-phosphate + CTP <=> 4-(Cytidine 5'-diphospho)-2-C-methyl-D-erythritol + Diphosphate (R05633, EC 2.7.7.60). Catalysed by 2-C-methyl-D-erythritol 4-phosphate cytidylyltransferase: ispD (ECMDS42_2252).
4) 4-(Cytidine 5'-diphospho)-2-C-methyl-D-erythritol => 2-Phospho-4-(cytidine 5'-diphospho)-2-C-methyl-D-erythritol. 4-(Cytidine 5'-diphospho)-2-C-methyl-D-erythritol + ATP <=> 2-Phospho-4-(cytidine 5'-diphospho)-2-C-methyl-D-erythritol + ADP (R05634, EC 2.7.1.148). Catalysed by 4-diphosphocytidyl-2-C-methyl-D-erythritol kinase: ispE (ECMDS42_0995).
5) 2-Phospho-4-(cytidine 5'-diphospho)-2-C-methyl-D-erythritol => 2-C-Methyl-D-erythritol 2,4-cyclodiphosphate. 2-Phospho-4-(cytidine 5'-diphospho)-2-C-methyl-D-erythritol <=> 2-C-Methyl-D-erythritol 2,4-cyclodiphosphate + CMP (R05637, EC 4.6.1.12). Catalysed by 2-C-methyl-D-erythritol 2,4-cyclodiphosphate synthase: ispF (ECMDS42_2251).
6) 2-C-Methyl-D-erythritol 2,4-cyclodiphosphate => 1-Hydroxy-2-methyl-2-butenyl 4-diphosphate. 2-C-Methyl-D-erythritol 2,4-cyclodiphosphate + 2 Reduced ferredoxin <=> 1-Hydroxy-2-methyl-2-butenyl 4-diphosphate + H2O + 2 Oxidized ferredoxin (R08689, EC 1.17.7.1). Catalysed by (E)-4-hydroxy-3-methylbut-2-enyl-diphosphate synthase: ispG (ECMDS42_2058). Alternatively: 1-Hydroxy-2-methyl-2-butenyl 4-diphosphate + H2O + Oxidized flavodoxin <=> 2-C-Methyl-D-erythritol 2,4-cyclodiphosphate + Reduced flavodoxin (R10859, EC 1.17.7.3). Catalysed by (E)-4-hydroxy-3-methylbut-2-enyl-diphosphate synthase: ispG.
7) 1-Hydroxy-2-methyl-2-butenyl 4-diphosphate => Isopentenyl diphosphate. 1-Hydroxy-2-methyl-2-butenyl 4-diphosphate + 2 Reduced ferredoxin + 2 H+ <=> Isopentenyl diphosphate + 2 Oxidized ferredoxin + H2O (R05884, EC 1.17.7.4). Catalysed by 4-hydroxy-3-methylbut-2-en-1-yl diphosphate reductase: ispH (ECMDS42_0022).
8) Isopentenyl diphosphate <=> Dimethylallyl diphosphate (R01123, EC 5.3.3.2). Catalysed by isopentenyl-diphosphate Delta-isomerase: idi (ECMDS42_2388).

## Reaction sequence 2 (genes listed for only part of it)
1) Dimethylallyl diphosphate + Isopentenyl diphosphate => Geranyl diphosphate. Dimethylallyl diphosphate + Isopentenyl diphosphate <=> Diphosphate + Geranyl diphosphate (R01658, EC 2.5.1.1). Catalysed by farnesyl diphosphate synthase: ispA (ECMDS42_0320).
2) Geranyl diphosphate + Isopentenyl diphosphate => trans,trans-Farnesyl diphosphate. Geranyl diphosphate + Isopentenyl diphosphate <=> Diphosphate + trans,trans-Farnesyl diphosphate (R02003, EC 2.5.1.10). Catalysed by farnesyl diphosphate synthase: ispA.
3) trans,trans-Farnesyl diphosphate + Isopentenyl diphosphate => Geranylgeranyl diphosphate. Reaction R02061. No gene is listed for this step.

## Further reactions
- Acetyl-CoA <=> Acetoacetyl-CoA. 2 Acetyl-CoA <=> CoA + Acetoacetyl-CoA (R00238, EC 2.3.1.9). Catalysed by acetyl-CoA C-acetyltransferase: atoB (ECMDS42_1792), yqeF (ECMDS42_2352).
- trans-Anhydromevalonate 5-phosphate => Isopentenyl phosphate. trans-Anhydromevalonate 5-phosphate <=> Isopentenyl phosphate + CO2 (R12895, EC 4.1.1.126). Catalysed by flavin prenyltransferase: ubiX (ECMDS42_1882).
- 1-Hydroxy-2-methyl-2-butenyl 4-diphosphate => Dimethylallyl diphosphate. Dimethylallyl diphosphate + 2 Oxidized ferredoxin + H2O <=> 1-Hydroxy-2-methyl-2-butenyl 4-diphosphate + 2 Reduced ferredoxin + 2 H+ (R08210, EC 1.17.7.4). Catalysed by 4-hydroxy-3-methylbut-2-en-1-yl diphosphate reductase: ispH.
- trans,trans-Farnesyl diphosphate => di-trans,poly-cis-Undecaprenyl diphosphate. trans,trans-Farnesyl diphosphate + 8 Isopentenyl diphosphate <=> di-trans,poly-cis-Undecaprenyl diphosphate + 8 Diphosphate (R06447, EC 2.5.1.31). Catalysed by undecaprenyl diphosphate synthase: ispU (ECMDS42_0161).
- trans,trans-Farnesyl diphosphate => all-trans-Octaprenyl diphosphate. trans,trans-Farnesyl diphosphate + 5 Isopentenyl diphosphate <=> all-trans-Octaprenyl diphosphate + 5 Diphosphate (R09248, EC 2.5.1.90). Catalysed by octaprenyl-diphosphate synthase: ispB (ECMDS42_2655).

Name of this pathway: Terpenoid backbone biosynthesis - Escherichia coli K-12 MDS42
KEGG pathway ecok00900
Class: Metabolism > Metabolism of terpenoids and polyketides

Terpenoids, also known as isoprenoids, are a large class of natural products consisting of isoprene (C5) units. There are two biosynthetic pathways, the mevalonate pathway and the non-mevalonate pathway or the MEP/DOXP pathway, for the terpenoid building blocks: isopentenyl diphosphate (IPP) and dimethylallyl diphosphate (DMAPP). The action of prenyltransferases then generates higher-order building blocks: geranyl diphosphate (GPP), farsenyl diphosphate (FPP), and geranylgeranyl diphosphate (GGPP), which are the precursors of monoterpenoids (C10), sesquiterpenoids (C15), and diterpenoids (C20), respectively. Condensation of these building blocks gives rise to the precursors of sterols (C30) and carotenoids (C40). The MEP/DOXP pathway is absent in higher animals and fungi, but in green plants the MEP/DOXP and mevalonate pathways co-exist in separate cellular compartments. The MEP/DOXP pathway, operating in the plastids, is responsible for the formation of essential oil monoterpenes and linalyl acetate, some sesquiterpenes, diterpenes, and carotenoids and phytol. The mevalonate pathway, operating in the cytosol, gives rise to triterpenes, sterols, and most sesquiterpenes.

## Modules complete in this genome
- C10-C20 isoprenoid biosynthesis, bacteria (M00364)
- C5 isoprenoid biosynthesis, non-mevalonate pathway (M00096)
